L-Ndelta-acetylornithine biosynthesis in Bifidobacterium catenulatum DSM 16992 = JCM 1194 = LMG 11043
Subsystem of Generated by homology with MetaCyc database (JunGeng/Microbiota-D3), a genome-scale metabolic model of Bifidobacterium catenulatum DSM 16992 = JCM 1194 = LMG 11043. It holds 3 reactions and 3 genes.

- 2-oxoglutarate + L-ornithine <=> L-glutamate + L-glutamate-5-semialdehyde in the system. ornithine aminotransferase;ornithine delta-transaminase;ornithine delta-aminotransferase;ornithine-delta-aminotransferase (EC 2.6.1.13), encoded by BBCT_RS05255 [WP_003834623.1]. Rhea 25160; KEGG R00667.
- ATP + L-glutamate => ADP + gamma-L-glutamyl 5-phosphate in the system. glutamate 5-kinase;gamma-glutamyl kinase (EC 2.7.2.11), encoded by proB [WP_003836132.1]. Rhea 14878; KEGG R00239.
- gamma-L-glutamyl 5-phosphate + NADPH + H+ => L-glutamate-5-semialdehyde + NADP+ + phosphate in the system. glutamate-5-semialdehyde dehydrogenase;gamma-glutamyl phosphate reductase (EC 1.2.1.41), encoded by BBCT_RS05105 [WP_003834700.1]. Rhea 19543; KEGG R03313.